Glycine, serine and threonine metabolism in Desulforamulus reducens MI-1
Subsystem of KBase model GCF_000016165.1, a genome-scale metabolic model of Desulforamulus reducens MI-1. It holds 17 reactions and 29 genes.
The model file names no subsystems; reactions are grouped by the subsystem or pathway that their identifiers have in BiGG, VMH, KEGG or MetaCyc, so a group may be only a fragment of its pathway.

reaction | equation | compartment | EC | gene rule | PMID
ATP:L-aspartate 4-phosphotransferase | ATP + L-Aspartate <-> ADP + 4-Phospho-L-aspartate | cytosol | 2.7.2.4 | DRED_RS10355 and DRED_RS06285 | -
L-Aspartate-4-semialdehyde:NADP+ oxidoreductase (phosphorylating) | NADPH + H+ + 4-Phospho-L-aspartate -> NADP + Phosphate + L-Aspartate4-semialdehyde | cytosol | 1.2.1.11 | DRED_RS10360 | -
L-Homoserine:NAD+ oxidoreductase | NAD + L-Homoserine <-> NADH + H+ + L-Aspartate4-semialdehyde | cytosol | 1.1.1.3 | DRED_RS06275 | -
L-Homoserine:NADP+ oxidoreductase | NADP + L-Homoserine <-> NADPH + H+ + L-Aspartate4-semialdehyde | cytosol | 1.1.1.3 | DRED_RS06275 | -
Sarcosine:oxygen oxidoreductase (demethylating) | H2O + O2 + Sarcosine -> H2O2 + Glycine + Formaldehyde | cytosol | 1.5.3.1 | DRED_RS09245 and DRED_RS09250 | -
5,10-Methylenetetrahydrofolate:glycine hydroxymethyltransferase | H2O + Glycine + 5-10-Methylenetetrahydrofolate <-> L-Serine + Tetrahydrofolate | cytosol | 2.1.2.1 | DRED_RS16815 | -
L-serine ammonia-lyase | L-Serine -> NH3 + Pyruvate | cytosol | 4.2.1.13, 4.3.1.17, 4.3.1.19 | DRED_RS06780 and DRED_RS06775 | -
L-serine hydro-lyase [adding 1-C-(indol-3-yl)glycerol 3-phosphate; L-tryptophan and glyceraldehyde-3-phosphate-forming] | L-Serine + Indoleglycerol phosphate -> H2O + L-Tryptophan + Glyceraldehyde3-phosphate | cytosol | 4.2.1.20 | DRED_RS01375 and DRED_RS07375 and DRED_RS01370 | -
S-aminomethyldihydrolipoylprotein:(6S)-tetrahydrofolate aminomethyltransferase (ammonia-forming) | Tetrahydrofolate + S-Aminomethyldihydrolipoylprotein -> NH3 + 5-10-Methylenetetrahydrofolate + Dihydrolipolprotein | cytosol | 2.1.2.10 | DRED_RS01925 and DRED_RS03285 and DRED_RS03870 and DRED_RS03875 and DRED_RS15120 | -
dihydrolipoylprotein:NAD+ oxidoreductase | NAD + Dihydrolipolprotein <-> NADH + H+ + Lipoylprotein | cytosol | 1.8.1.4 | (DRED_RS03300 and DRED_RS15100 and DRED_RS01935) or (DRED_RS15120 and DRED_RS03875 and DRED_RS03285 and DRED_RS01925) or (DRED_RS01925 and DRED_RS03285 and DRED_RS03880 and DRED_RS03875 and DRED_RS15120 and DRED_RS03885) | -
glycine:lipoylprotein oxidoreductase (decarboxylating and acceptor-aminomethylating) | Glycine + H+ + Lipoylprotein -> CO2 + S-Aminomethyldihydrolipoylprotein | cytosol | 1.4.4.2 | DRED_RS03885 or DRED_RS03880 | -
L-threonine acetaldehyde-lyase (glycine-forming) | L-Threonine <-> Glycine + Acetaldehyde | cytosol | 4.1.2.5 | DRED_RS00580 | -
ATP:L-homoserine O-phosphotransferase | ATP + L-Homoserine <-> ADP + H+ + O-Phospho-L-homoserine | cytosol | 2.7.1.39 | DRED_RS06280 | -
O-phospho-L-homoserine phosphate-lyase (adding water;L-threonine-forming) | H2O + O-Phospho-L-homoserine -> Phosphate + L-Threonine | cytosol | 4.2.3.1, 4.2.99.2 | DRED_RS07465 and DRED_RS03335 | -
L-threonine ammonia-lyase (2-oxobutanoate-forming) | L-Threonine -> NH3 + 2-Oxobutyrate | cytosol | 4.3.1.19 | DRED_RS00540 | -
3-Phospho-D-glycerate:NAD+ 2-oxidoreductase | NAD + 3-Phosphoglycerate <-> NADH + H+ + 3-Phosphonooxypyruvate | cytosol | 1.1.1.95 | DRED_RS00090 | -
D-serine ammonia-lyase | D-Serine -> NH3 + Pyruvate | cytosol | 4.3.1.18 | DRED_RS01750 | -